One subsystem of Lactobacillus acidophilus DSM 20079 = JCM 1132 = NBRC 13951 (Tjmoutinho/Lactobacillus), a genome-scale metabolic model of Lactobacillus acidophilus DSM 20079 = JCM 1132 = NBRC 13951 = CIP 76.13: 6 reactions and 1 gene.
The model file names no subsystems; reactions are grouped by the subsystem or pathway that their identifiers have in BiGG, VMH, KEGG or MetaCyc, so a group may be only a fragment of its pathway.

1. Hexanoyl-CoA:acetyl-CoA C-acyltransferase, EC 2.3.1.16
   Acetyl-CoA + Hexanoyl-CoA <=> CoA + 3-Oxooctanoyl-CoA  (cytosol)
   Genes: 1423717_._5_._peg_._168

2. Octanoyl-CoA:acetyl-CoA C-acyltransferase, EC 2.3.1.16
   Acetyl-CoA + Octanoyl-CoA <=> CoA + 3-Oxodecanoyl-CoA  (cytosol)
   Genes: 1423717_._5_._peg_._168

3. myristoyl-CoA:acetylCoA C-myristoyltransferase, EC 2.3.1.155, 2.3.1.16
   Acetyl-CoA + Myristoyl-CoA <=> CoA + 3-Oxopalmitoyl-CoA  (cytosol)
   Genes: 1423717_._5_._peg_._168

4. Decanoyl-CoA:acetyl-CoA C-acyltransferase, EC 2.3.1.16
   Acetyl-CoA + Decanoyl-CoA <=> CoA + 3-Oxododecanoyl-CoA  (cytosol)
   Genes: 1423717_._5_._peg_._168

5. butanoyl-CoA:acetyl-CoA C-butanoyltransferase, EC 2.3.1.16, 2.3.1.9
   Acetyl-CoA + Butyryl-CoA <=> CoA + 3-Oxohexanoyl-CoA  (cytosol)
   Genes: 1423717_._5_._peg_._168 or 1423717_._5_._peg_._168

6. Lauroyl-CoA:acetyl-CoA C-acyltransferase, EC 2.3.1.16
   Acetyl-CoA + Lauroyl-CoA <=> CoA + 3-Oxotetradecanoyl-CoA  (cytosol)
   Genes: 1423717_._5_._peg_._168

Subsystem: Fatty acid elongation